SRR22360821_bin.11 (ParkinsonLab/Chicken_microbiome): L-isoleucine biosynthesis III
Organism: an organism or community that the file does not name
3 reactions and 1 gene.

- 2-Oxoglutarate + L-Leucine <=> L-Glutamate + 4MOP in the cytosol. L-Leucine:2-oxoglutarate aminotransferase (EC 2.6.1.42), encoded by k141_103047_2240_3226.
- 2-Oxoglutarate + L-Valine <=> L-Glutamate + 3-Methyl-2-oxobutanoate in the cytosol. L-Valine:2-oxoglutarate aminotransferase (EC 2.6.1.42), encoded by k141_103047_2240_3226.
- 2-Oxoglutarate + L-Isoleucine <=> L-Glutamate + 3MOP in the cytosol. L-Isoleucine:2-oxoglutarate aminotransferase (EC 2.6.1.42), encoded by k141_103047_2240_3226.